NausubeliERTm2 (maureencarey/paradigm): Inorganic Ion Transport and Metabolism
Organism: an organism or community that the file does not name
5 reactions and 3 genes.
The model file names no subsystems; reactions are grouped by the subsystem or pathway that their identifiers have in BiGG, VMH, KEGG or MetaCyc, so a group may be only a fragment of its pathway.

1. Salmochelin S4 Fe III transport via ABC system periplasm
   ATP [cytoplasm] + H2O [cytoplasm] + Salmochelin-S4-Fe-III [extracellular] => ADP [cytoplasm] + H+ [cytoplasm] + Phosphate [cytoplasm] + Salmochelin-S4-Fe-III [cytoplasm]
   Genes: NERG_02085-t26_1-p1 or NERG_02095-t26_1-p1
   MetaNetX MNXR104256

2. Tungstate transport via ABC system (periplasm), EC 3.6.3.55
   ATP [cytoplasm] + H2O [cytoplasm] + Tungstate [extracellular] => ADP [cytoplasm] + H+ [cytoplasm] + Phosphate [cytoplasm] + Tungstate [cytoplasm]
   Genes: NERG_01906-t26_1-p1
   Rhea 35030, 35029; MetaNetX MNXR104978

3. Salmochelin s2 Fe III transport via ABC system periplasm
   ATP [cytoplasm] + H2O [cytoplasm] + Salmochelin-S2-Fe-III [extracellular] => ADP [cytoplasm] + H+ [cytoplasm] + Phosphate [cytoplasm] + Salmochelin-S2-Fe-III [cytoplasm]
   Genes: NERG_02085-t26_1-p1 or NERG_02095-t26_1-p1
   MetaNetX MNXR104247

4. Ferric 2,3-dihydroxybenzoylserine transport via ABC system (periplasm)
   ATP [cytoplasm] + Ferric 2,3-dihydroxybenzoylserine [extracellular] + H2O [cytoplasm] => ADP [cytoplasm] + Ferric 2,3-dihydroxybenzoylserine [cytoplasm] + H+ [cytoplasm] + Phosphate [cytoplasm]
   Genes: NERG_02085-t26_1-p1 or NERG_02095-t26_1-p1
   MetaNetX MNXR99511

5. Fe-enterobactin transport via ABC system (periplasm), EC 3.6.3.34
   ATP [cytoplasm] + Fe-enterobactin [extracellular] + H2O [cytoplasm] => ADP [cytoplasm] + Fe-enterobactin [cytoplasm] + H+ [cytoplasm] + Phosphate [cytoplasm]
   Genes: NERG_02085-t26_1-p1 or NERG_02095-t26_1-p1
   MetaNetX MNXR99546

Genes: NERG_02085-t26_1-p1, NERG_02095-t26_1-p1, NERG_01906-t26_1-p1